Pathway: Fatty acid biosynthesis - Streptococcus suis SS12 (serotype 1/2)
KEGG pathway suo00061
Organism: Streptococcus suis SS12 (serotype 1/2) (Prokaryotes > Bacteria > Bacilli > Streptococcus)
Derived from the reference map by orthology, which does not show that the pathway is active here.
Class: Metabolism > Lipid metabolism

Fatty acid biosynthesis, elongation (module M00083, complete in this genome)
1) Acetyl-[acyl-carrier protein] + Malonyl-[acyl-carrier protein] => Acetoacetyl-[acp]. Acetyl-[acyl-carrier protein] + Malonyl-[acyl-carrier protein] <=> Acetoacetyl-[acp] + CO2 + Acyl-carrier protein (R04355, EC 2.3.1.179). Catalysed by 3-oxoacyl-[acyl-carrier-protein] synthase II: SSU12_1739.
2) Acetoacetyl-[acp] <=> (3R)-3-Hydroxybutanoyl-[acyl-carrier protein]. (3R)-3-Hydroxybutanoyl-[acyl-carrier protein] + NADP+ <=> Acetoacetyl-[acp] + NADPH + H+ (R04533, EC 1.1.1.100). Catalysed by 3-oxoacyl-[acyl-carrier protein] reductase: fabG (SSU12_1740), fabG (SSU12_1532).
3) (3R)-3-Hydroxybutanoyl-[acyl-carrier protein] <=> But-2-enoyl-[acyl-carrier protein]. (3R)-3-Hydroxybutanoyl-[acyl-carrier protein] <=> But-2-enoyl-[acyl-carrier protein] + H2O (R04428, EC 4.2.1.59). Catalysed by 3-hydroxyacyl-[acyl-carrier-protein] dehydratase: SSU12_1737.
4) But-2-enoyl-[acyl-carrier protein] <=> Butyryl-[acp]. Butyryl-[acp] + NAD+ <=> But-2-enoyl-[acyl-carrier protein] + NADH + H+ (R04429, EC 1.3.1.9). Catalysed by enoyl-[acyl-carrier protein] reductase II: SSU12_1742.
5) Butyryl-[acp] + Malonyl-[acyl-carrier protein] => 3-Oxohexanoyl-[acp]. Butyryl-[acp] + Malonyl-[acyl-carrier protein] <=> 3-Oxohexanoyl-[acp] + CO2 + Acyl-carrier protein (R04952, EC 2.3.1.179). Catalysed by 3-oxoacyl-[acyl-carrier-protein] synthase II: SSU12_1739.
6) 3-Oxohexanoyl-[acp] <=> (3R)-3-Hydroxyhexanoyl-[acyl-carrier protein]. (3R)-3-Hydroxyhexanoyl-[acyl-carrier protein] + NADP+ <=> 3-Oxohexanoyl-[acp] + NADPH + H+ (R04953, EC 1.1.1.100). Catalysed by 3-oxoacyl-[acyl-carrier protein] reductase: fabG.
7) (3R)-3-Hydroxyhexanoyl-[acyl-carrier protein] <=> trans-Hex-2-enoyl-[acp]. (3R)-3-Hydroxyhexanoyl-[acyl-carrier protein] <=> trans-Hex-2-enoyl-[acp] + H2O (R04954, EC 4.2.1.59). Catalysed by 3-hydroxyacyl-[acyl-carrier-protein] dehydratase: SSU12_1737.
8) trans-Hex-2-enoyl-[acp] <=> Hexanoyl-[acp]. Hexanoyl-[acp] + NAD+ <=> trans-Hex-2-enoyl-[acp] + NADH + H+ (R04955, EC 1.3.1.9). Catalysed by enoyl-[acyl-carrier protein] reductase II: SSU12_1742.
9) Hexanoyl-[acp] + Malonyl-[acyl-carrier protein] => 3-Oxooctanoyl-[acp]. Hexanoyl-[acp] + Malonyl-[acyl-carrier protein] <=> 3-Oxooctanoyl-[acp] + CO2 + Acyl-carrier protein (R04957, EC 2.3.1.179). Catalysed by 3-oxoacyl-[acyl-carrier-protein] synthase II: SSU12_1739.
10) 3-Oxooctanoyl-[acp] <=> (3R)-3-Hydroxyoctanoyl-[acyl-carrier protein]. (3R)-3-Hydroxyoctanoyl-[acyl-carrier protein] + NADP+ <=> 3-Oxooctanoyl-[acp] + NADPH + H+ (R04536, EC 1.1.1.100). Catalysed by 3-oxoacyl-[acyl-carrier protein] reductase: fabG.
11) (3R)-3-Hydroxyoctanoyl-[acyl-carrier protein] <=> trans-Oct-2-enoyl-[acp]. (3R)-3-Hydroxyoctanoyl-[acyl-carrier protein] <=> trans-Oct-2-enoyl-[acp] + H2O (R04537, EC 4.2.1.59). Catalysed by 3-hydroxyacyl-[acyl-carrier-protein] dehydratase: SSU12_1737.
12) trans-Oct-2-enoyl-[acp] <=> Octanoyl-[acp]. Octanoyl-[acp] + NAD+ <=> trans-Oct-2-enoyl-[acp] + NADH + H+ (R04958, EC 1.3.1.9). Catalysed by enoyl-[acyl-carrier protein] reductase II: SSU12_1742.
13) Octanoyl-[acp] + Malonyl-[acyl-carrier protein] => 3-Oxodecanoyl-[acp]. Octanoyl-[acp] + Malonyl-[acyl-carrier protein] <=> 3-Oxodecanoyl-[acp] + CO2 + Acyl-carrier protein (R04960, EC 2.3.1.179). Catalysed by 3-oxoacyl-[acyl-carrier-protein] synthase II: SSU12_1739.
14) 3-Oxodecanoyl-[acp] <=> (3R)-3-Hydroxydecanoyl-[acyl-carrier protein]. (3R)-3-Hydroxydecanoyl-[acyl-carrier protein] + NADP+ <=> 3-Oxodecanoyl-[acp] + NADPH (R04534, EC 1.1.1.100). Catalysed by 3-oxoacyl-[acyl-carrier protein] reductase: fabG.
15) (3R)-3-Hydroxydecanoyl-[acyl-carrier protein] <=> trans-Dec-2-enoyl-[acp]. (3R)-3-Hydroxydecanoyl-[acyl-carrier protein] <=> trans-Dec-2-enoyl-[acp] + H2O (R04535, EC 4.2.1.59). Catalysed by 3-hydroxyacyl-[acyl-carrier-protein] dehydratase: SSU12_1737.
16) trans-Dec-2-enoyl-[acp] <=> Decanoyl-[acp]. Decanoyl-[acp] + NAD+ <=> trans-Dec-2-enoyl-[acp] + NADH + H+ (R04961, EC 1.3.1.9). Catalysed by enoyl-[acyl-carrier protein] reductase II: SSU12_1742.
17) Decanoyl-[acp] + Malonyl-[acyl-carrier protein] => 3-Oxododecanoyl-[acp]. Decanoyl-[acp] + Malonyl-[acyl-carrier protein] <=> 3-Oxododecanoyl-[acp] + CO2 + Acyl-carrier protein (R04963, EC 2.3.1.179). Catalysed by 3-oxoacyl-[acyl-carrier-protein] synthase II: SSU12_1739.
18) 3-Oxododecanoyl-[acp] <=> (3R)-3-Hydroxydodecanoyl-[acyl-carrier protein]. (3R)-3-Hydroxydodecanoyl-[acyl-carrier protein] + NADP+ <=> 3-Oxododecanoyl-[acp] + NADPH + H+ (R04964, EC 1.1.1.100). Catalysed by 3-oxoacyl-[acyl-carrier protein] reductase: fabG.
19) (3R)-3-Hydroxydodecanoyl-[acyl-carrier protein] <=> trans-Dodec-2-enoyl-[acp]. (3R)-3-Hydroxydodecanoyl-[acyl-carrier protein] <=> trans-Dodec-2-enoyl-[acp] + H2O (R04965, EC 4.2.1.59). Catalysed by 3-hydroxyacyl-[acyl-carrier-protein] dehydratase: SSU12_1737.
20) trans-Dodec-2-enoyl-[acp] <=> Dodecanoyl-[acyl-carrier protein]. Dodecanoyl-[acyl-carrier protein] + NAD+ <=> trans-Dodec-2-enoyl-[acp] + NADH + H+ (R04724, EC 1.3.1.9). Catalysed by enoyl-[acyl-carrier protein] reductase II: SSU12_1742.
21) Dodecanoyl-[acyl-carrier protein] + Malonyl-[acyl-carrier protein] => 3-Oxotetradecanoyl-[acp]. Dodecanoyl-[acyl-carrier protein] + Malonyl-[acyl-carrier protein] <=> 3-Oxotetradecanoyl-[acp] + CO2 + Acyl-carrier protein (R04726, EC 2.3.1.179). Catalysed by 3-oxoacyl-[acyl-carrier-protein] synthase II: SSU12_1739.
22) 3-Oxotetradecanoyl-[acp] <=> (3R)-3-Hydroxytetradecanoyl-[acyl-carrier protein]. (3R)-3-Hydroxytetradecanoyl-[acyl-carrier protein] + NADP+ <=> 3-Oxotetradecanoyl-[acp] + NADPH + H+ (R04566, EC 1.1.1.100). Catalysed by 3-oxoacyl-[acyl-carrier protein] reductase: fabG.
23) (3R)-3-Hydroxytetradecanoyl-[acyl-carrier protein] <=> trans-Tetradec-2-enoyl-[acp]. (3R)-3-Hydroxytetradecanoyl-[acyl-carrier protein] <=> trans-Tetradec-2-enoyl-[acp] + H2O (R04568, EC 4.2.1.59). Catalysed by 3-hydroxyacyl-[acyl-carrier-protein] dehydratase: SSU12_1737.
24) trans-Tetradec-2-enoyl-[acp] <=> Tetradecanoyl-[acp]. Tetradecanoyl-[acp] + NAD+ <=> trans-Tetradec-2-enoyl-[acp] + NADH + H+ (R04966, EC 1.3.1.9). Catalysed by enoyl-[acyl-carrier protein] reductase II: SSU12_1742.
25) Tetradecanoyl-[acp] + Malonyl-[acyl-carrier protein] => 3-Oxohexadecanoyl-[acp]. Tetradecanoyl-[acp] + Malonyl-[acyl-carrier protein] <=> 3-Oxohexadecanoyl-[acp] + CO2 + Acyl-carrier protein (R04968, EC 2.3.1.179). Catalysed by 3-oxoacyl-[acyl-carrier-protein] synthase II: SSU12_1739.
26) 3-Oxohexadecanoyl-[acp] <=> (3R)-3-Hydroxypalmitoyl-[acyl-carrier protein]. (3R)-3-Hydroxypalmitoyl-[acyl-carrier protein] + NADP+ <=> 3-Oxohexadecanoyl-[acp] + NADPH + H+ (R04543, EC 1.1.1.100). Catalysed by 3-oxoacyl-[acyl-carrier protein] reductase: fabG.
27) (3R)-3-Hydroxypalmitoyl-[acyl-carrier protein] <=> trans-Hexadec-2-enoyl-[acp]. (3R)-3-Hydroxypalmitoyl-[acyl-carrier protein] <=> trans-Hexadec-2-enoyl-[acp] + H2O (R04544, EC 4.2.1.59). Catalysed by 3-hydroxyacyl-[acyl-carrier-protein] dehydratase: SSU12_1737.
28) trans-Hexadec-2-enoyl-[acp] <=> Hexadecanoyl-[acp]. Hexadecanoyl-[acp] + NAD+ <=> trans-Hexadec-2-enoyl-[acp] + NADH + H+ (R04969, EC 1.3.1.9). Catalysed by enoyl-[acyl-carrier protein] reductase II: SSU12_1742.

Fatty acid biosynthesis, initiation (module M00082, complete in this genome)
1) Acetyl-CoA <=> Malonyl-CoA. ATP + Acetyl-CoA + HCO3- <=> ADP + Orthophosphate + Malonyl-CoA (R00742, EC 6.4.1.2). Catalysed by acetyl-CoA carboxylase, biotin carboxylase subunit: SSU12_1736; acetyl-CoA carboxylase carboxyl transferase subunit alpha: SSU12_1734; acetyl-CoA carboxylase carboxyl transferase subunit beta: SSU12_1735; acetyl-CoA carboxylase biotin carboxyl carrier protein: SSU12_1738.
2) Malonyl-CoA => Malonyl-[acyl-carrier protein]. Malonyl-CoA + Acyl-carrier protein <=> CoA + Malonyl-[acyl-carrier protein] (R01626, EC 2.3.1.39). Catalysed by [acyl-carrier-protein] S-malonyltransferase: fabD (SSU12_1741).
3) From the substrate of step 1: Acetyl-CoA => Acetyl-[acyl-carrier protein]. Reaction R01624. No gene is listed for this step.
4) Acetyl-[acyl-carrier protein] + Malonyl-[acyl-carrier protein] => Acetoacetyl-[acp]. Reaction R04355 (SSU12_1739), as in step 1 of module M00083.
* Alternative to steps 3-4: Acetyl-CoA + Malonyl-[acyl-carrier protein] => Acetoacetyl-[acp]. Acetyl-CoA + Malonyl-[acyl-carrier protein] <=> Acetoacetyl-[acp] + CoA + CO2 (R10707, EC 2.3.1.180). Catalysed by 3-oxoacyl-[acyl-carrier-protein] synthase III: SSU12_1744.

Further reactions
* Acyl-[acyl-carrier protein] + Malonyl-[acyl-carrier protein] => 3-Oxoacyl-[acyl-carrier protein]. Acyl-[acyl-carrier protein] + Malonyl-[acyl-carrier protein] <=> 3-Oxoacyl-[acyl-carrier protein] + CO2 + Acyl-carrier protein (R02768, EC 2.3.1.179). Catalysed by 3-oxoacyl-[acyl-carrier-protein] synthase II: SSU12_1739.
* 3-Oxoacyl-[acyl-carrier protein] <=> (3R)-3-Hydroxyacyl-[acyl-carrier protein]. (3R)-3-Hydroxyacyl-[acyl-carrier protein] + NADP+ <=> 3-Oxoacyl-[acyl-carrier protein] + NADPH + H+ (R02767, EC 1.1.1.100). Catalysed by 3-oxoacyl-[acyl-carrier protein] reductase: fabG.
* (3R)-3-Hydroxyacyl-[acyl-carrier protein] <=> trans-2,3-Dehydroacyl-[acyl-carrier protein]. (3R)-3-Hydroxyacyl-[acyl-carrier protein] <=> trans-2,3-Dehydroacyl-[acyl-carrier protein] + H2O (R10208, EC 4.2.1.59). Catalysed by 3-hydroxyacyl-[acyl-carrier-protein] dehydratase: SSU12_1737.
* trans-2,3-Dehydroacyl-[acyl-carrier protein] <=> Acyl-[acyl-carrier protein]. Acyl-[acyl-carrier protein] + NAD+ <=> trans-2,3-Dehydroacyl-[acyl-carrier protein] + NADH + H+ (R01403, EC 1.3.1.9). Catalysed by enoyl-[acyl-carrier protein] reductase II: SSU12_1742.
* Hexadecanoyl-[acp] + Malonyl-[acyl-carrier protein] => 3-Oxostearoyl-[acp]. Hexadecanoyl-[acp] + Malonyl-[acyl-carrier protein] <=> 3-Oxostearoyl-[acp] + Acyl-carrier protein + CO2 (R07762, EC 2.3.1.179). Catalysed by 3-oxoacyl-[acyl-carrier-protein] synthase II: SSU12_1739.
* 3-Oxostearoyl-[acp] <=> (3R)-3-Hydroxyoctadecanoyl-[acyl-carrier protein]. 3-Oxostearoyl-[acp] + NADPH + H+ <=> (3R)-3-Hydroxyoctadecanoyl-[acyl-carrier protein] + NADP+ (R07763, EC 1.1.1.100). Catalysed by 3-oxoacyl-[acyl-carrier protein] reductase: fabG.
* (3R)-3-Hydroxyoctadecanoyl-[acyl-carrier protein] <=> (2E)-Octadecenoyl-[acp]. (3R)-3-Hydroxyoctadecanoyl-[acyl-carrier protein] <=> (2E)-Octadecenoyl-[acp] + H2O (R07764, EC 2.3.1.-, 4.2.1.-). Catalysed by 3-hydroxyacyl-[acyl-carrier-protein] dehydratase: SSU12_1737.
* (2E)-Octadecenoyl-[acp] <=> Octadecanoyl-[acyl-carrier protein]. (2E)-Octadecenoyl-[acp] + NADH + H+ <=> Octadecanoyl-[acyl-carrier protein] + NAD+ (R07765, EC 1.3.1.9). Catalysed by enoyl-[acyl-carrier protein] reductase II: SSU12_1742.
* trans-Dec-2-enoyl-[acp] <=> cis-Dec-3-enoyl-[acp] (R07639, EC 5.3.3.14). Catalysed by trans-2-decenoyl-[acyl-carrier protein] isomerase: SSU12_1746.

Compounds on the reference map, across all species
Acetyl-CoA; Malonyl-CoA; Palmitoyl-CoA; Acyl-[acyl-carrier protein]; Acyl-carrier protein; Hexadecanoic acid; Malonate; Long-chain fatty acid; 3-Oxoacyl-[acyl-carrier protein]; trans-2,3-Dehydroacyl-[acyl-carrier protein]; (9Z)-Octadecenoic acid; Oleoyl-[acyl-carrier protein]; Malonyl-[acyl-carrier protein]; (3R)-3-Hydroxyacyl-[acyl-carrier protein]; Octadecanoic acid; Decanoic acid; Dodecanoic acid; Long-chain acyl-CoA; Acetyl-[acyl-carrier protein]; Octadecanoyl-[acyl-carrier protein]; cis-Dec-3-enoyl-[acp]; But-2-enoyl-[acyl-carrier protein]; (3R)-3-Hydroxybutanoyl-[acyl-carrier protein]; (3R)-3-Hydroxydecanoyl-[acyl-carrier protein]; (3R)-3-Hydroxyoctanoyl-[acyl-carrier protein]; (3R)-3-Hydroxypalmitoyl-[acyl-carrier protein]; (3R)-3-Hydroxytetradecanoyl-[acyl-carrier protein]; Dodecanoyl-[acyl-carrier protein]; Acetoacetyl-[acp]; Butyryl-[acp]; 3-Oxohexanoyl-[acp]; (3R)-3-Hydroxyhexanoyl-[acyl-carrier protein]; trans-Hex-2-enoyl-[acp]; Hexanoyl-[acp]; 3-Oxooctanoyl-[acp]; trans-Oct-2-enoyl-[acp]; Octanoyl-[acp]; 3-Oxodecanoyl-[acp]; trans-Dec-2-enoyl-[acp]; Decanoyl-[acp]; 3-Oxododecanoyl-[acp]; (3R)-3-Hydroxydodecanoyl-[acyl-carrier protein]; trans-Dodec-2-enoyl-[acp]; 3-Oxotetradecanoyl-[acp]; trans-Tetradec-2-enoyl-[acp]; Tetradecanoyl-[acp]; 3-Oxohexadecanoyl-[acp]; trans-Hexadec-2-enoyl-[acp]; Hexadecanoyl-[acp]; Octanoic acid; Tetradecanoic acid; (9Z)-Hexadecenoic acid; 3-Oxostearoyl-[acp]; (3R)-3-Hydroxyoctadecanoyl-[acyl-carrier protein]; (2E)-Octadecenoyl-[acp]; Hexadecenoyl-[acyl-carrier protein]; Long-chain acyl-[acyl-carrier protein]; n-7 Unsaturated acyl-[acyl-carrier protein]

Modules complete in this genome
* Fatty acid biosynthesis, initiation (M00082)
* Fatty acid biosynthesis, elongation (M00083)

Related pathways
* Citrate cycle (TCA cycle); Fatty acid degradation; Glycerolipid metabolism; Glycerophospholipid metabolism; Pyruvate metabolism; Lipoic acid metabolism
